Fatty acid metabolism in an organism or community that the file does not name
Subsystem of nanno_CCMP537_ori (svooss/iSO1949_N_oceanica-GEM), a genome-scale metabolic model of an organism or community that the file does not name. It holds 35 reactions and 10 genes.

- acyl carrier protein + ATP + Hexadecanoate (n-C16:0) -> AMP + H+ + Palmitoyl-ACP (n-C16:0ACP) + Diphosphate in the H. long-chain-fatty-acid-[acyl-carrier-protein] ligase (16:0) (EC 6.2.1.20), no gene assigned.
- FAD + Palmitoyl-CoA (n-C16:0CoA) -> FADH2 + trans-Hexadec-2-enoyl-CoA in the peroxisome. Palmitoyl-CoA:oxygen 2-oxidoreductase (EC 1.3.3.6, 1.3.8.7, 1.3.8.8), encoded by NSV4U007240.m.25387 or evm.model.NODE_1352_length_97678_cov_23.876482.15 or evm.model.NODE_11607_length_184900_cov_29.551151.38.
- H2O + trans-Hexadec-2-enoyl-CoA <-> (S)-3-Hydroxyhexadecanoyl-CoA in the peroxisome. (S)-3-Hydroxyhexadecanoyl-CoA hydro-lyase (EC 4.2.1.17, 4.2.1.74), encoded by NSV4U002422.m.18347.
- (S)-3-Hydroxyhexadecanoyl-CoA + NAD+ <-> 3-Oxohexadecanoyl-CoA + H+ + NADH in the peroxisome. (S)-3-Hydroxyhexadecanoyl-CoA:NAD oxidoreductase (EC 1.1.1.211, 1.1.1.35), encoded by evm.model.NODE_4790_length_3560_cov_26.018259.1 or NSV4U002422.m.18347.
- 3-Oxohexadecanoyl-CoA + CoA <-> Acetyl-CoA + Tetradecanoyl-CoA (n-C14:0CoA) in the peroxisome. myristoyl-CoA:acetylCoA C-myristoyltransferase, encoded by evm.model.NODE_6174_length_37662_cov_30.976820.4.
- Acetoacetyl-CoA + CoA <-> 2 Acetyl-CoA in the peroxisome. Acetyl-CoA:acetyl-CoA C-acetyltransferase, encoded by NSV4U012047.m.30864.
- 3-Oxohexanoyl-CoA + CoA <-> Acetyl-CoA + Butanoyl-CoA in the peroxisome. butanoyl-CoA:acetyl-CoA C-butanoyltransferase (EC 2.3.1.16, 2.3.1.9), encoded by evm.model.NODE_6174_length_37662_cov_30.976820.4 or NSV4U012047.m.30864.
- 3-Oxooctanoyl-CoA + CoA <-> Acetyl-CoA + Hexanoyl-CoA (n-C6:0CoA) in the peroxisome. Hexanoyl-CoA:acetyl-CoA C-acyltransferase (EC 2.3.1.9), encoded by evm.model.NODE_6174_length_37662_cov_30.976820.4.
- 3-Oxodecanoyl-CoA + CoA <-> Acetyl-CoA + Octanoyl-CoA (n-C8:0CoA) in the peroxisome. Octanoyl-CoA:acetyl-CoA C-acyltransferase, encoded by evm.model.NODE_6174_length_37662_cov_30.976820.4.
- 3-Oxododecanoyl-CoA + CoA <-> Acetyl-CoA + Decanoyl-CoA (n-C10:0CoA) in the peroxisome. Decanoyl-CoA:acetyl-CoA C-acyltransferase, encoded by evm.model.NODE_6174_length_37662_cov_30.976820.4.
- 3-Oxotetradecanoyl-CoA + CoA <-> Acetyl-CoA + Dodecanoyl-CoA (n-C12:0CoA) in the peroxisome. Lauroyl-CoA:acetyl-CoA C-acyltransferase, encoded by evm.model.NODE_6174_length_37662_cov_30.976820.4.
- Dodecanoyl-CoA (n-C12:0CoA) + FAD -> trans-Dodec-2-enoyl-CoA + FADH2 in the peroxisome. Lauroyl-CoA:(acceptor) 2,3-oxidoreductase (EC 1.3.3.6, 1.3.8.7, 1.3.8.8), encoded by NSV4U007240.m.25387 or evm.model.NODE_1352_length_97678_cov_23.876482.15 or evm.model.NODE_11607_length_184900_cov_29.551151.38.
- trans-Dodec-2-enoyl-CoA + H2O <-> (S)-3-Hydroxydodecanoyl-CoA in the peroxisome. (S)-3-Hydroxydodecanoyl-CoA hydro-lyase (EC 4.2.1.17, 4.2.1.74), encoded by NSV4U002422.m.18347.
- (S)-3-Hydroxydodecanoyl-CoA + NAD+ <-> 3-Oxododecanoyl-CoA + H+ + NADH in the peroxisome. (S)-3-hydroxydodecanoyl-CoA:NAD oxidoreductase (EC 1.1.1.211, 1.1.1.35), encoded by evm.model.NODE_4790_length_3560_cov_26.018259.1 or NSV4U002422.m.18347.
- Decanoyl-CoA (n-C10:0CoA) + FAD -> trans-Dec-2-enoyl-CoA + FADH2 in the peroxisome. Decanoyl-CoA:(acceptor) 2,3-oxidoreductase (EC 1.3.99.3), encoded by NSV4U007240.m.25387 or evm.model.NODE_1352_length_97678_cov_23.876482.15 or evm.model.NODE_11607_length_184900_cov_29.551151.38.
- trans-Dec-2-enoyl-CoA + H2O <-> (S)-3-Hydroxydecanoyl-CoA in the peroxisome. (S)-Hydroxydecanoyl-CoA hydro-lyase (EC 4.2.1.17, 4.2.1.74), encoded by NSV4U002422.m.18347.
- (S)-3-Hydroxydecanoyl-CoA + NAD+ <-> 3-Oxodecanoyl-CoA + H+ + NADH in the peroxisome. (S)-hydroxydecanoyl-CoA:NAD oxidoreductase (EC 1.1.1.211, 1.1.1.35), encoded by evm.model.NODE_4790_length_3560_cov_26.018259.1 or NSV4U002422.m.18347.
- FAD + Octanoyl-CoA (n-C8:0CoA) -> FADH2 + trans-Oct-2-enoyl-CoA in the peroxisome. Octanoyl-CoA:oxygen 2-oxidoreductase (EC 1.3.3.6, 1.3.8.7, 1.3.8.8), encoded by NSV4U007240.m.25387 or evm.model.NODE_1352_length_97678_cov_23.876482.15 or evm.model.NODE_11607_length_184900_cov_29.551151.38.
- H2O + trans-Oct-2-enoyl-CoA <-> (S)-3-Hydroxyoctanoyl-CoA in the peroxisome. (S)-Hydroxyoctanoyl-CoA hydro-lyase (EC 4.2.1.17, 4.2.1.74), encoded by NSV4U002422.m.18347.
- (S)-3-Hydroxyoctanoyl-CoA + NAD+ <-> 3-Oxooctanoyl-CoA + H+ + NADH in the peroxisome. (S)-hydroxyoctanoyl-CoA:NAD oxidoreductase (EC 1.1.1.211, 1.1.1.35), encoded by evm.model.NODE_4790_length_3560_cov_26.018259.1 or NSV4U002422.m.18347.
- FAD + Hexanoyl-CoA (n-C6:0CoA) -> FADH2 + trans-Hex-2-enoyl-CoA in the peroxisome. Hexanoyl-CoA:(acceptor) 2,3-oxidoreductase (EC 1.3.99.3), encoded by NSV4U007240.m.25387 or evm.model.NODE_612_length_19930_cov_53.298798.5 or evm.model.NODE_11607_length_184900_cov_29.551151.38 or evm.model.NODE_1352_length_97678_cov_23.876482.15.
- H2O + trans-Hex-2-enoyl-CoA <-> (S)-3-Hydroxyhexanoyl-CoA in the peroxisome. (S)-Hydroxyhexanoyl-CoA hydro-lyase (EC 4.2.1.17, 4.2.1.74), encoded by NSV4U002422.m.18347.
- (S)-3-Hydroxyhexanoyl-CoA + NAD+ <-> 3-Oxohexanoyl-CoA + H+ + NADH in the peroxisome. (S)-hydroxyhexanoyl-CoA:NAD oxidoreductase (EC 1.1.1.211, 1.1.1.35), encoded by evm.model.NODE_4790_length_3560_cov_26.018259.1 or NSV4U002422.m.18347.
- Butanoyl-CoA + FAD -> Crotonoyl-CoA + FADH2 in the peroxisome. Butanoyl-CoA:oxygen 2-oxidoreductase (EC 1.3.3.6, 1.3.8.1, 1.3.8.7), encoded by NSV4U007240.m.25387 or evm.model.NODE_612_length_19930_cov_53.298798.5 or evm.model.NODE_11607_length_184900_cov_29.551151.38 or evm.model.NODE_1352_length_97678_cov_23.876482.15.
- Crotonoyl-CoA + H2O <-> (S)-3-Hydroxybutanoyl-CoA in the peroxisome. (S)-3-Hydroxybutanoyl-CoA hydro-lyase (EC 4.2.1.150, 4.2.1.17, 4.2.1.55), encoded by NSV4U002422.m.18347.
- (S)-3-Hydroxybutanoyl-CoA + NAD+ <-> Acetoacetyl-CoA + H+ + NADH in the peroxisome. (S)-3-Hydroxybutanoyl-CoA:NAD oxidoreductase (EC 1.1.1.35), encoded by evm.model.NODE_4790_length_3560_cov_26.018259.1 or NSV4U002422.m.18347.
- FAD + Tetradecanoyl-CoA (n-C14:0CoA) -> FADH2 + trans-Tetradec-2-enoyl-CoA in the peroxisome. Tetradecanoyl-CoA:(acceptor) 2,3-oxidoreductase (EC 1.3.3.6, 1.3.8.7, 1.3.8.8), encoded by NSV4U007240.m.25387 or evm.model.NODE_1352_length_97678_cov_23.876482.15 or evm.model.NODE_11607_length_184900_cov_29.551151.38.
- H2O + trans-Tetradec-2-enoyl-CoA <-> (S)-3-Hydroxytetradecanoyl-CoA in the peroxisome. (S)-3-Hydroxytetradecanoyl-CoA hydro-lyase (EC 4.2.1.17, 4.2.1.74), encoded by NSV4U002422.m.18347.
- (S)-3-Hydroxytetradecanoyl-CoA + NAD+ <-> 3-Oxotetradecanoyl-CoA + H+ + NADH in the peroxisome. (S)-3-Hydroxytetradecanoyl-CoA:NAD oxidoreductase (EC 1.1.1.211, 1.1.1.35), encoded by evm.model.NODE_4790_length_3560_cov_26.018259.1 or NSV4U002422.m.18347.
- ATP + coniferonic acid (18:4(5Z,9Z,12Z,15Z)) + CoA -> AMP + coniferonyl-coa + H+ + Diphosphate in the cytoplasm. Coniferonic acid:CoA ligase (AMP-forming), encoded by evm.model.NODE_3885_length_7721_cov_39.424686.2.
- Oxidized flavoprotein (cytochrome P-450) + H+ + NADPH <-> Reduced flavoprotein (cytochrome P-450) + NADP+ in the H. cytochrome P-450 reductase, chloroplast (EC 1.6.2.4), encoded by evm.model.NODE_7693_length_87213_cov_27.013094.8.
- ATP + CoA + linoleic acid (all cis C18:2) n-6 -> AMP + linoleic coenzyme A + Diphosphate in the cytoplasm. Linoleic acid:CoA ligase (AMP-forming), encoded by evm.model.NODE_3885_length_7721_cov_39.424686.2.
- ATP + CoA + alpha-Linolenic acid, C18:3, n-3 -> AMP + alpha-Linolenoyl-CoA + Diphosphate in the cytoplasm. alpha-Linolenic acid:CoA ligase (AMP-forming), encoded by evm.model.NODE_3885_length_7721_cov_39.424686.2.
- ATP + CoA + gamma-linolenic acid -> AMP + gamma-linolenoyl-CoA + Diphosphate in the cytoplasm. gamma-Linolenic acid:CoA ligase (AMP-forming), encoded by evm.model.NODE_3885_length_7721_cov_39.424686.2.
- ATP + CoA + pinolenic acid (18:3(5Z,9Z,12Z)) -> AMP + pinolenyl-coa + Diphosphate in the cytoplasm. Pinolenic acid:CoA ligase (AMP-forming), encoded by evm.model.NODE_3885_length_7721_cov_39.424686.2.